Pathway: Purine metabolism - Mycoplasmoides pneumoniae M129-B7
KEGG pathway mpb00230
Organism: Mycoplasmoides pneumoniae M129-B7 (Prokaryotes > Bacteria > Mycoplasmatota > Mycoplasmoides)
The steps and any description are KEGG's general ones. This genome's genes are matched to them by orthology.
Class: Metabolism > Nucleotide metabolism

Reactions:
  Inosine <=> Hypoxanthine. Inosine + Orthophosphate <=> Hypoxanthine + alpha-D-Ribose 1-phosphate (R01863, EC 2.4.2.1). Catalysed by purine-nucleoside phosphorylase: C985_0065.
  AMP <=> ADP. ATP + AMP <=> 2 ADP (R00127, EC 2.7.4.3). Catalysed by adenylate kinase: C985_0185.
  GMP <=> GDP. ATP + GMP <=> ADP + GDP (R00332, EC 2.7.4.8). Catalysed by guanylate kinase: C985_0244.
  Guanosine <=> Guanine. Guanosine + Orthophosphate <=> Guanine + alpha-D-Ribose 1-phosphate (R02147, EC 2.4.2.1). Catalysed by purine-nucleoside phosphorylase: C985_0065.
  D-Ribose 5-phosphate => 5-Phospho-alpha-D-ribose 1-diphosphate. ATP + D-Ribose 5-phosphate <=> AMP + 5-Phospho-alpha-D-ribose 1-diphosphate (R01049, EC 2.7.6.1). Catalysed by ribose-phosphate pyrophosphokinase: C985_0076.
  1-(5'-Phosphoribosyl)-5-amino-4-imidazolecarboxamide <=> 5-Amino-4-imidazolecarboxyamide. 1-(5'-Phosphoribosyl)-5-amino-4-imidazolecarboxamide + Diphosphate <=> 5-Amino-4-imidazolecarboxyamide + 5-Phospho-alpha-D-ribose 1-diphosphate (R04378, EC 2.4.2.7). Catalysed by adenine phosphoribosyltransferase: C985_0398.
  Hypoxanthine => IMP. IMP + Diphosphate <=> Hypoxanthine + 5-Phospho-alpha-D-ribose 1-diphosphate (R01132, EC 2.4.2.8). Catalysed by hypoxanthine phosphoribosyltransferase: C985_0677.
  Adenine <=> Deoxyadenosine. Deoxyadenosine + Orthophosphate <=> Adenine + 2-Deoxy-D-ribose 1-phosphate (R02557, EC 2.4.2.1). Catalysed by purine-nucleoside phosphorylase: C985_0065.
  dAMP <=> dADP. ATP + dAMP <=> ADP + dADP (R01547, EC 2.7.4.3). Catalysed by adenylate kinase: C985_0185.
  Deoxyinosine <=> Hypoxanthine. Deoxyinosine + Orthophosphate <=> Hypoxanthine + 2-Deoxy-D-ribose 1-phosphate (R02748, EC 2.4.2.1). Catalysed by purine-nucleoside phosphorylase: C985_0065.
  AMP <=> Adenine. AMP + Diphosphate <=> Adenine + 5-Phospho-alpha-D-ribose 1-diphosphate (R00190, EC 2.4.2.7). Catalysed by adenine phosphoribosyltransferase: C985_0398.
  Adenosine <=> Adenine. Adenosine + Orthophosphate <=> Adenine + alpha-D-Ribose 1-phosphate (R01561, EC 2.4.2.1). Catalysed by purine-nucleoside phosphorylase: C985_0065.
  Xanthine => Xanthosine 5'-phosphate. Xanthosine 5'-phosphate + Diphosphate <=> Xanthine + 5-Phospho-alpha-D-ribose 1-diphosphate (R02142, EC 2.4.2.8). Catalysed by hypoxanthine phosphoribosyltransferase: C985_0677.
  Xanthosine <=> Xanthine. Xanthosine + Orthophosphate <=> Xanthine + alpha-D-Ribose 1-phosphate (R02297, EC 2.4.2.1). Catalysed by purine-nucleoside phosphorylase: C985_0065.
  Carbamoyl phosphate => HCO3- + Ammonia. ATP + Ammonia + HCO3- <=> ADP + Carbamoyl phosphate + H2O (R00150, EC 2.7.2.2). Catalysed by carbamate kinase: C985_0312.
  ADP => dADP. dADP + Thioredoxin disulfide + H2O <=> Thioredoxin + ADP (R02017, EC 1.17.4.1). Catalysed by ribonucleoside-diphosphate reductase alpha chain: C985_0330; ribonucleoside-diphosphate reductase beta chain: C985_0328.
  Guanine => GMP. GMP + Diphosphate <=> Guanine + 5-Phospho-alpha-D-ribose 1-diphosphate (R01229, EC 2.4.2.8). Catalysed by hypoxanthine phosphoribosyltransferase: C985_0677.
  GDP => dGDP. dGDP + Thioredoxin disulfide + H2O <=> GDP + Thioredoxin (R02019, EC 1.17.4.1). Catalysed by ribonucleoside-diphosphate reductase alpha chain: C985_0330; ribonucleoside-diphosphate reductase beta chain: C985_0328.
  dGMP <=> dGDP. ATP + dGMP <=> ADP + dGDP (R02090, EC 2.7.4.8). Catalysed by guanylate kinase: C985_0244.
  dZMP => dZDP. dZMP + ATP <=> dZDP + ADP (R12852, EC 2.7.4.8). Catalysed by guanylate kinase: C985_0244.
  Deoxyguanosine <=> Guanine. Deoxyguanosine + Orthophosphate <=> Guanine + 2-Deoxy-D-ribose 1-phosphate (R01969, EC 2.4.2.1). Catalysed by purine-nucleoside phosphorylase: C985_0065.
  GTP => Guanosine 3'-diphosphate 5'-triphosphate. ATP + GTP <=> AMP + Guanosine 3'-diphosphate 5'-triphosphate (R00429, EC 2.7.6.5). Catalysed by GTP diphosphokinase / guanosine-3',5'-bis(diphosphate) 3'-diphosphatase: C985_0400.
  Guanosine 3',5'-bis(diphosphate) <=> GDP. Guanosine 3',5'-bis(diphosphate) + H2O <=> GDP + Diphosphate (R00336, EC 3.1.7.2). Catalysed by GTP diphosphokinase / guanosine-3',5'-bis(diphosphate) 3'-diphosphatase: C985_0400.
  2',3'-Cyclic AMP => 3'-AMP. 2',3'-Cyclic AMP + H2O <=> 3'-AMP (R03537, EC 3.1.4.16). Catalysed by 2',3'-cyclic-nucleotide 2'-phosphodiesterase: C985_0354.
  2',3'-Cyclic GMP => Guanosine 3'-phosphate. 2',3'-Cyclic GMP + H2O <=> Guanosine 3'-phosphate (R05135, EC 3.1.4.16). Catalysed by 2',3'-cyclic-nucleotide 2'-phosphodiesterase: C985_0354.

Modules complete in this genome:
  PRPP biosynthesis, ribose-5P => PRPP (M00005)
